Carbohydrates and related molecules in an organism or community that the file does not name
Subsystem of GCF_003149285.1 (pascalaldo/bigg_models_data), a genome-scale metabolic model of an organism or community that the file does not name. It holds 9 reactions and 9 genes.
The model file names no subsystems; reactions are grouped by the subsystem or pathway that their identifiers have in BiGG, VMH, KEGG or MetaCyc, so a group may be only a fragment of its pathway.

1. Arabinose reductase, EC 1.1.1.2, 1.1.1.21
   L-Arabinose + H+ + NADPH <-> L Arabinitol + NADP+  (cytosol)
   Genes: CLOINNGCF_003149285_16265

2. Beta glucosidase  cellobiose, EC 3.2.1.21, 3.2.1.74
   Cellobiose + H2O -> 2 D-Glucose  (extracellular space)
   Genes: CLOINNGCF_003149285_12140 or CLOINNGCF_003149285_19690

3. Beta glucosidase  methyl alpha D glucoside, EC 3.2.1.21
   H2O + Alpha Methyl D glucoside -> D-Glucose + Methanol  (extracellular space)
   Genes: CLOINNGCF_003149285_12140

4. Beta glucosidase, EC 3.2.1.21
   H2O + Beta Methylglucoside -> D-Glucose + Methanol  (extracellular space)
   Genes: CLOINNGCF_003149285_12140

5. Glyoxalate carboligase, EC 4.1.1.47
   2 Glyoxylate + H+ -> 2 Hydroxy 3 oxopropanoate + CO2  (cytosol)

6. 2 hydroxy 3 oxopropionate reductase  NAD, EC 1.1.1.60
   (R)-Glycerate + NAD+ <-> 2 Hydroxy 3 oxopropanoate + H+ + NADH  (cytosol)
   Genes: CLOINNGCF_003149285_11160

7. Inositol catabolic reactions  lumped
   2-Inosose + ATP -> ADP + Dihydroxyacetone phosphate + 2 H+ + Malonate semialdehyde  (cytosol)
   Genes: CLOINNGCF_003149285_12000

8. B phosphoglucomutase, EC 5.4.2.6
   Beta D glucose 6 phosphate <-> Beta D Glucose 1 phosphate  (cytosol)
   Genes: CLOINNGCF_003149285_12175

9. Salicin 6 phosphate glucohydrolase, EC 3.2.1.86
   H2O + Salicin 6-phosphate -> 2 Hydroxymethyl phenol + D-Glucose 6-phosphate  (cytosol)
   Genes: CLOINNGCF_003149285_15235 or CLOINNGCF_003149285_16195 or (CLOINNGCF_003149285_08050 and CLOINNGCF_003149285_15235)